modelKMX_HSA (edkerk/pcSecYeastSpecies): Transport (part 38 of 101)
Organism: an organism or community that the file does not name
21474 reactions and 269 genes.
The model file names no subsystems; reactions are grouped by the subsystem or pathway that their identifiers have in BiGG, VMH, KEGG or MetaCyc, so a group may be only a fragment of its pathway.

- KLMA_20600_folding [endoplasmic reticulum] → r 0395 complex [cytoplasm]. r_0395_complex_formation, no gene assigned.
- KLMA_30426_folding [endoplasmic reticulum] → r 0401 complex [cytoplasm]. r_0401_complex_formation, no gene assigned.
- KLMA_10342_folding [endoplasmic reticulum] → r 0404 2 complex [cytoplasm]. r_0404_2_complex_formation, no gene assigned.
- KLMA_30430_folding [endoplasmic reticulum] → r 0407 complex [cytoplasm]. r_0407_complex_formation, no gene assigned.
- KLMA_30430_folding [endoplasmic reticulum] → r 0408 complex [cytoplasm]. r_0408_complex_formation, no gene assigned.
- KLMA 70426 folding [peroxisome] → r 0416 fwd complex [cytoplasm]. r_0416_fwd_complex_formation, no gene assigned.
- KLMA 70426 folding [peroxisome] → r 0416 rvs complex [cytoplasm]. r_0416_rvs_complex_formation, no gene assigned.
- KLMA 70426 folding [peroxisome] → r 0417 1 fwd complex [cytoplasm]. r_0417_1_fwd_complex_formation, no gene assigned.
- KLMA 70426 folding [peroxisome] → r 0417 1 rvs complex [cytoplasm]. r_0417_1_rvs_complex_formation, no gene assigned.
- KLMA 70426 folding [peroxisome] → r 0418 fwd complex [cytoplasm]. r_0418_fwd_complex_formation, no gene assigned.
- KLMA 70426 folding [peroxisome] → r 0418 rvs complex [cytoplasm]. r_0418_rvs_complex_formation, no gene assigned.
- KLMA 70426 folding [peroxisome] → r 0419 1 fwd complex [cytoplasm]. r_0419_1_fwd_complex_formation, no gene assigned.
- KLMA 70426 folding [peroxisome] → r 0419 1 rvs complex [cytoplasm]. r_0419_1_rvs_complex_formation, no gene assigned.
- KLMA 70426 folding [peroxisome] → r 0420 fwd complex [cytoplasm]. r_0420_fwd_complex_formation, no gene assigned.
- KLMA 70426 folding [peroxisome] → r 0420 rvs complex [cytoplasm]. r_0420_rvs_complex_formation, no gene assigned.
- KLMA 70426 folding [peroxisome] → r 0421 1 fwd complex [cytoplasm]. r_0421_1_fwd_complex_formation, no gene assigned.
- KLMA 70426 folding [peroxisome] → r 0421 1 rvs complex [cytoplasm]. r_0421_1_rvs_complex_formation, no gene assigned.
- KLMA 20263 folding [peroxisome] → r 0427 fwd complex [cytoplasm]. r_0427_fwd_complex_formation, no gene assigned.
- KLMA 20263 folding [peroxisome] → r 0427 rvs complex [cytoplasm]. r_0427_rvs_complex_formation, no gene assigned.
- KLMA 20263 folding [peroxisome] → r 0428 fwd complex [cytoplasm]. r_0428_fwd_complex_formation, no gene assigned.
- KLMA 20263 folding [peroxisome] → r 0428 rvs complex [cytoplasm]. r_0428_rvs_complex_formation, no gene assigned.
- KLMA 60086 folding [peroxisome] → r 0429 fwd complex [cytoplasm]. r_0429_fwd_complex_formation, no gene assigned.
- KLMA 60086 folding [peroxisome] → r 0429 rvs complex [cytoplasm]. r_0429_rvs_complex_formation, no gene assigned.
- KLMA 60086 folding [peroxisome] → r 0430 fwd complex [cytoplasm]. r_0430_fwd_complex_formation, no gene assigned.
- KLMA 60086 folding [peroxisome] → r 0430 rvs complex [cytoplasm]. r_0430_rvs_complex_formation, no gene assigned.
- KLMA 60086 folding [peroxisome] → r 0431 fwd complex [cytoplasm]. r_0431_fwd_complex_formation, no gene assigned.
- KLMA 60086 folding [peroxisome] → r 0431 rvs complex [cytoplasm]. r_0431_rvs_complex_formation, no gene assigned.
- KLMA 60086 folding [peroxisome] → r 0432 complex [cytoplasm]. r_0432_complex_formation, no gene assigned.
- KLMA 60086 folding [peroxisome] → r 0433 fwd complex [cytoplasm]. r_0433_fwd_complex_formation, no gene assigned.
- KLMA 60086 folding [peroxisome] → r 0433 rvs complex [cytoplasm]. r_0433_rvs_complex_formation, no gene assigned.
- KLMA 60086 folding [peroxisome] → r 0434 fwd complex [cytoplasm]. r_0434_fwd_complex_formation, no gene assigned.
- KLMA 60086 folding [peroxisome] → r 0434 rvs complex [cytoplasm]. r_0434_rvs_complex_formation, no gene assigned.
- KLMA 60086 folding [peroxisome] → r 0435 fwd complex [cytoplasm]. r_0435_fwd_complex_formation, no gene assigned.
- KLMA 60086 folding [peroxisome] → r 0435 rvs complex [cytoplasm]. r_0435_rvs_complex_formation, no gene assigned.
- KLMA 60086 folding [peroxisome] → r 0436 fwd complex [cytoplasm]. r_0436_fwd_complex_formation, no gene assigned.
- KLMA 60086 folding [peroxisome] → r 0436 rvs complex [cytoplasm]. r_0436_rvs_complex_formation, no gene assigned.
- KLMA 60086 folding [peroxisome] → r 0437 fwd complex [cytoplasm]. r_0437_fwd_complex_formation, no gene assigned.
- KLMA 60086 folding [peroxisome] → r 0437 rvs complex [cytoplasm]. r_0437_rvs_complex_formation, no gene assigned.
- KLMA 60086 folding [peroxisome] → r 0438 fwd complex [cytoplasm]. r_0438_fwd_complex_formation, no gene assigned.
- KLMA 60086 folding [peroxisome] → r 0438 rvs complex [cytoplasm]. r_0438_rvs_complex_formation, no gene assigned.
- KLMA 30300 folding [nucleus] → r 0440 1 complex [cytoplasm]. r_0440_1_complex_formation, no gene assigned.
- KLMA 20408 folding [nucleus] → r 0440 2 complex [cytoplasm]. r_0440_2_complex_formation, no gene assigned.
- KLMA 60284 folding [nucleus] → r 0440 3 complex [cytoplasm]. r_0440_3_complex_formation, no gene assigned.
- KLMA 10772 folding [nucleus] → r 0440 4 complex [cytoplasm]. r_0440_4_complex_formation, no gene assigned.
- KLMA 50295 folding [nucleus] → r 0440 6 complex [cytoplasm]. r_0440_6_complex_formation, no gene assigned.
- KLMA 50381 folding[Golgi] [Golgi] → r 0440 7 complex [cytoplasm]. r_0440_7_complex_formation, no gene assigned.
- KLMA 10772 folding [nucleus] → r 0441 1 complex [cytoplasm]. r_0441_1_complex_formation, no gene assigned.
- KLMA 50381 folding[Golgi] [Golgi] → r 0444 complex [cytoplasm]. r_0444_complex_formation, no gene assigned.
- KLMA 30292 folding [mitochondrion] → r 0446 2 complex [cytoplasm]. r_0446_2_complex_formation, no gene assigned.
- KLMA 30679 folding [mitochondrion] → r 0448 2 complex [cytoplasm]. r_0448_2_complex_formation, no gene assigned.
- KLMA 30281 folding[Golgi] [Golgi] → r 0452 1 complex [cytoplasm]. r_0452_1_complex_formation, no gene assigned.
- KLMA 50381 folding[Golgi] [Golgi] → r 0452 2 complex [cytoplasm]. r_0452_2_complex_formation, no gene assigned.
- KLMA_10794_folding [mitochondrial membrane] → r 0455 2 complex [cytoplasm]. r_0455_2_complex_formation, no gene assigned.
- KLMA_10222_folding [mitochondrial membrane] → r 0455 4 complex [cytoplasm]. r_0455_4_complex_formation, no gene assigned.
- KLMA 20808 folding [mitochondrion] → r 0455 5 complex [cytoplasm]. r_0455_5_complex_formation, no gene assigned.
- KLMA 50381 folding[Golgi] [Golgi] → r 0455 9 complex [cytoplasm]. r_0455_9_complex_formation, no gene assigned.
- KLMA 30281 folding[Golgi] [Golgi] → r 0456 1 complex [cytoplasm]. r_0456_1_complex_formation, no gene assigned.
- KLMA 50381 folding[Golgi] [Golgi] → r 0456 3 complex [cytoplasm]. r_0456_3_complex_formation, no gene assigned.
- KLMA 50381 folding[Golgi] [Golgi] → r 0463 complex [cytoplasm]. r_0463_complex_formation, no gene assigned.
- KLMA 30281 folding[Golgi] [Golgi] → r 0464 1 complex [cytoplasm]. r_0464_1_complex_formation, no gene assigned.
- KLMA 50381 folding[Golgi] [Golgi] → r 0464 3 complex [cytoplasm]. r_0464_3_complex_formation, no gene assigned.
- KLMA 30281 folding[Golgi] [Golgi] → r 0465 1 complex [cytoplasm]. r_0465_1_complex_formation, no gene assigned.
- KLMA 50381 folding[Golgi] [Golgi] → r 0465 2 complex [cytoplasm]. r_0465_2_complex_formation, no gene assigned.
- KLMA 80296 folding [mitochondrion] → r 0466 complex [cytoplasm]. r_0466_complex_formation, no gene assigned.
- KLMA 30679 folding [mitochondrion] → r 0469 2 complex [cytoplasm]. r_0469_2_complex_formation, no gene assigned.
- KLMA 30679 folding [mitochondrion] → r 0474 2 complex [cytoplasm]. r_0474_2_complex_formation, no gene assigned.
- KLMA 30292 folding [mitochondrion] → r 0480 2 fwd complex [cytoplasm]. r_0480_2_fwd_complex_formation, no gene assigned.
- KLMA 30292 folding [mitochondrion] → r 0480 2 rvs complex [cytoplasm]. r_0480_2_rvs_complex_formation, no gene assigned.
- KLMA 30281 folding[Golgi] [Golgi] → r 0485 1 complex [cytoplasm]. r_0485_1_complex_formation, no gene assigned.
- KLMA 50381 folding[Golgi] [Golgi] → r 0485 3 complex [cytoplasm]. r_0485_3_complex_formation, no gene assigned.
- KLMA 30679 folding [mitochondrion] → r 0487 2 complex [cytoplasm]. r_0487_2_complex_formation, no gene assigned.
- KLMA 30679 folding [mitochondrion] → r 0491 2 complex [cytoplasm]. r_0491_2_complex_formation, no gene assigned.
- KLMA 20057 folding [peroxisome] → r 0492 complex [cytoplasm]. r_0492_complex_formation, no gene assigned.
- KLMA 30679 folding [mitochondrion] → r 0500 2 complex [cytoplasm]. r_0500_2_complex_formation, no gene assigned.
- KLMA 30281 folding[Golgi] [Golgi] → r 0501 1 complex [cytoplasm]. r_0501_1_complex_formation, no gene assigned.
- KLMA 50381 folding[Golgi] [Golgi] → r 0501 3 complex [cytoplasm]. r_0501_3_complex_formation, no gene assigned.
- KLMA 40488 folding [mitochondrion] → r 0503 complex [cytoplasm]. r_0503_complex_formation, no gene assigned.
- KLMA 30281 folding[Golgi] [Golgi] → r 0504 1 complex [cytoplasm]. r_0504_1_complex_formation, no gene assigned.
- KLMA 50381 folding[Golgi] [Golgi] → r 0504 3 complex [cytoplasm]. r_0504_3_complex_formation, no gene assigned.
- KLMA 30281 folding[Golgi] [Golgi] → r 0518 1 complex [cytoplasm]. r_0518_1_complex_formation, no gene assigned.
- KLMA 50381 folding[Golgi] [Golgi] → r 0518 2 complex [cytoplasm]. r_0518_2_complex_formation, no gene assigned.
- KLMA 50381 folding[Golgi] [Golgi] → r 0523 complex [cytoplasm]. r_0523_complex_formation, no gene assigned.
- KLMA 30679 folding [mitochondrion] → r 0525 2 complex [cytoplasm]. r_0525_2_complex_formation, no gene assigned.
- KLMA 50381 folding[Golgi] [Golgi] → r 0527 complex [cytoplasm]. r_0527_complex_formation, no gene assigned.
- KLMA 50381 folding[Golgi] [Golgi] → r 0530 complex [cytoplasm]. r_0530_complex_formation, no gene assigned.
- KLMA 30281 folding[Golgi] [Golgi] → r 0535 1 complex [cytoplasm]. r_0535_1_complex_formation, no gene assigned.
- KLMA 50381 folding[Golgi] [Golgi] → r 0535 3 complex [cytoplasm]. r_0535_3_complex_formation, no gene assigned.
- KLMA 30679 folding [mitochondrion] → r 0537 2 complex [cytoplasm]. r_0537_2_complex_formation, no gene assigned.
- KLMA 30679 folding [mitochondrion] → r 0549 2 complex [cytoplasm]. r_0549_2_complex_formation, no gene assigned.
- KLMA 30679 folding [mitochondrion] → r 0551 2 complex [cytoplasm]. r_0551_2_complex_formation, no gene assigned.
- KLMA 50381 folding[Golgi] [Golgi] → r 0565 complex [cytoplasm]. r_0565_complex_formation, no gene assigned.
- KLMA 50381 folding[Golgi] [Golgi] → r 0569 complex [cytoplasm]. r_0569_complex_formation, no gene assigned.
- KLMA 30679 folding [mitochondrion] → r 0575 2 complex [cytoplasm]. r_0575_2_complex_formation, no gene assigned.
- KLMA 70448 folding [nucleus] → r 0583 fwd complex [cytoplasm]. r_0583_fwd_complex_formation, no gene assigned.
- KLMA 70448 folding [nucleus] → r 0583 rvs complex [cytoplasm]. r_0583_rvs_complex_formation, no gene assigned.
- KLMA 40139 folding [mitochondrion] → r 0584 fwd complex [cytoplasm]. r_0584_fwd_complex_formation, no gene assigned.
- KLMA 40139 folding [mitochondrion] → r 0584 rvs complex [cytoplasm]. r_0584_rvs_complex_formation, no gene assigned.
- KLMA 40083 folding [peroxisome] → r 0591 2 fwd complex [cytoplasm]. r_0591_2_fwd_complex_formation, no gene assigned.
- KLMA 40083 folding [peroxisome] → r 0591 2 rvs complex [cytoplasm]. r_0591_2_rvs_complex_formation, no gene assigned.
- KLMA 40083 folding [peroxisome] → r 0592 2 fwd complex [cytoplasm]. r_0592_2_fwd_complex_formation, no gene assigned.
- KLMA 40083 folding [peroxisome] → r 0592 2 rvs complex [cytoplasm]. r_0592_2_rvs_complex_formation, no gene assigned.
- KLMA 30424 folding [mitochondrion] → r 0597 complex [cytoplasm]. r_0597_complex_formation, no gene assigned.
- KLMA 30424 folding [mitochondrion] → r 0598 complex [cytoplasm]. r_0598_complex_formation, no gene assigned.
- KLMA 80395 folding [mitochondrion] → r 0605 1 fwd complex [cytoplasm]. r_0605_1_fwd_complex_formation, no gene assigned.
- KLMA 80395 folding [mitochondrion] → r 0605 1 rvs complex [cytoplasm]. r_0605_1_rvs_complex_formation, no gene assigned.
- KLMA 50297 folding [mitochondrion] → r 0609 2 fwd complex [cytoplasm]. r_0609_2_fwd_complex_formation, no gene assigned.
- KLMA 50297 folding [mitochondrion] → r 0609 2 rvs complex [cytoplasm]. r_0609_2_rvs_complex_formation, no gene assigned.
- KLMA 10437 folding [peroxisome] → r 0610 1 complex [cytoplasm]. r_0610_1_complex_formation, no gene assigned.
- KLMA 20774 folding [peroxisome] → r 0610 2 complex [cytoplasm]. r_0610_2_complex_formation, no gene assigned.
- KLMA 30640 folding [peroxisome] → r 0610 3 complex [cytoplasm]. r_0610_3_complex_formation, no gene assigned.
- KLMA 30530 folding [mitochondrion] → r 0615 complex [cytoplasm]. r_0615_complex_formation, no gene assigned.
- KLMA 50050 folding [mitochondrion] → r 0616 1 fwd complex [cytoplasm]. r_0616_1_fwd_complex_formation, no gene assigned.
- KLMA 50050 folding [mitochondrion] → r 0616 1 rvs complex [cytoplasm]. r_0616_1_rvs_complex_formation, no gene assigned.
- KLMA 50050 folding [mitochondrion] → r 0617 1 fwd complex [cytoplasm]. r_0617_1_fwd_complex_formation, no gene assigned.
- KLMA 50050 folding [mitochondrion] → r 0617 1 rvs complex [cytoplasm]. r_0617_1_rvs_complex_formation, no gene assigned.
- KLMA 50297 folding [mitochondrion] → r 0618 complex [cytoplasm]. r_0618_complex_formation, no gene assigned.
- KLMA 50297 folding [mitochondrion] → r 0619 complex [cytoplasm]. r_0619_complex_formation, no gene assigned.
- KLMA 50333 folding [mitochondrion] → r 0636 complex [cytoplasm]. r_0636_complex_formation, no gene assigned.
- KLMA 50231 folding [mitochondrion] → r 0637 complex [cytoplasm]. r_0637_complex_formation, no gene assigned.
- KLMA 20158 folding [mitochondrion] → r 0640 4 fwd complex [cytoplasm]. r_0640_4_fwd_complex_formation, no gene assigned.
- KLMA 20158 folding [mitochondrion] → r 0640 4 rvs complex [cytoplasm]. r_0640_4_rvs_complex_formation, no gene assigned.
- KLMA 20005 folding [mitochondrion] → r 0640 5 fwd complex [cytoplasm]. r_0640_5_fwd_complex_formation, no gene assigned.
- KLMA 20005 folding [mitochondrion] → r 0640 5 rvs complex [cytoplasm]. r_0640_5_rvs_complex_formation, no gene assigned.
- KLMA 40624 folding [mitochondrion] → r 0640 7 fwd complex [cytoplasm]. r_0640_7_fwd_complex_formation, no gene assigned.
- KLMA 40624 folding [mitochondrion] → r 0640 7 rvs complex [cytoplasm]. r_0640_7_rvs_complex_formation, no gene assigned.
- KLMA 20158 folding [mitochondrion] → r 0641 4 fwd complex [cytoplasm]. r_0641_4_fwd_complex_formation, no gene assigned.
- KLMA 20158 folding [mitochondrion] → r 0641 4 rvs complex [cytoplasm]. r_0641_4_rvs_complex_formation, no gene assigned.
- KLMA 20005 folding [mitochondrion] → r 0641 5 fwd complex [cytoplasm]. r_0641_5_fwd_complex_formation, no gene assigned.
- KLMA 20005 folding [mitochondrion] → r 0641 5 rvs complex [cytoplasm]. r_0641_5_rvs_complex_formation, no gene assigned.
- KLMA 40624 folding [mitochondrion] → r 0641 7 fwd complex [cytoplasm]. r_0641_7_fwd_complex_formation, no gene assigned.
- KLMA 40624 folding [mitochondrion] → r 0641 7 rvs complex [cytoplasm]. r_0641_7_rvs_complex_formation, no gene assigned.
- KLMA 30325 folding [peroxisome] → r 0649 3 fwd complex [cytoplasm]. r_0649_3_fwd_complex_formation, no gene assigned.
- KLMA 30325 folding [peroxisome] → r 0649 3 rvs complex [cytoplasm]. r_0649_3_rvs_complex_formation, no gene assigned.
- KLMA 40083 folding [peroxisome] → r 0650 2 fwd complex [cytoplasm]. r_0650_2_fwd_complex_formation, no gene assigned.
- KLMA 40083 folding [peroxisome] → r 0650 2 rvs complex [cytoplasm]. r_0650_2_rvs_complex_formation, no gene assigned.
- KLMA 40083 folding [peroxisome] → r 0651 2 fwd complex [cytoplasm]. r_0651_2_fwd_complex_formation, no gene assigned.
- KLMA 40083 folding [peroxisome] → r 0651 2 rvs complex [cytoplasm]. r_0651_2_rvs_complex_formation, no gene assigned.
- KLMA 40047 folding [mitochondrion] → r 0652 1 complex [cytoplasm]. r_0652_1_complex_formation, no gene assigned.
- KLMA 30325 folding [peroxisome] → r 0654 complex [cytoplasm]. r_0654_complex_formation, no gene assigned.
- KLMA 40238 folding [mitochondrion] → r 0658 2 complex [cytoplasm]. r_0658_2_complex_formation, no gene assigned.
- KLMA 30325 folding [peroxisome] → r 0661 3 complex [cytoplasm]. r_0661_3_complex_formation, no gene assigned.
- KLMA 40083 folding [peroxisome] → r 0662 2 fwd complex [cytoplasm]. r_0662_2_fwd_complex_formation, no gene assigned.
- KLMA 40083 folding [peroxisome] → r 0662 2 rvs complex [cytoplasm]. r_0662_2_rvs_complex_formation, no gene assigned.
- KLMA 40083 folding [peroxisome] → r 0663 2 complex [cytoplasm]. r_0663_2_complex_formation, no gene assigned.
- KLMA 40047 folding [mitochondrion] → r 0669 1 complex [cytoplasm]. r_0669_1_complex_formation, no gene assigned.
- KLMA 40083 folding [peroxisome] → r 0676 2 fwd complex [cytoplasm]. r_0676_2_fwd_complex_formation, no gene assigned.
- KLMA 40083 folding [peroxisome] → r 0676 2 rvs complex [cytoplasm]. r_0676_2_rvs_complex_formation, no gene assigned.
- KLMA 70426 folding [peroxisome] → r 0687 fwd complex [cytoplasm]. r_0687_fwd_complex_formation, no gene assigned.
- KLMA 70426 folding [peroxisome] → r 0687 rvs complex [cytoplasm]. r_0687_rvs_complex_formation, no gene assigned.
- KLMA 70426 folding [peroxisome] → r 0688 1 fwd complex [cytoplasm]. r_0688_1_fwd_complex_formation, no gene assigned.
- KLMA 70426 folding [peroxisome] → r 0688 1 rvs complex [cytoplasm]. r_0688_1_rvs_complex_formation, no gene assigned.
- KLMA 70426 folding [peroxisome] → r 0689 fwd complex [cytoplasm]. r_0689_fwd_complex_formation, no gene assigned.
- KLMA 70426 folding [peroxisome] → r 0689 rvs complex [cytoplasm]. r_0689_rvs_complex_formation, no gene assigned.
- KLMA 70426 folding [peroxisome] → r 0690 fwd complex [cytoplasm]. r_0690_fwd_complex_formation, no gene assigned.
- KLMA 70426 folding [peroxisome] → r 0690 rvs complex [cytoplasm]. r_0690_rvs_complex_formation, no gene assigned.
- KLMA 70426 folding [peroxisome] → r 0691 1 fwd complex [cytoplasm]. r_0691_1_fwd_complex_formation, no gene assigned.
- KLMA 70426 folding [peroxisome] → r 0691 1 rvs complex [cytoplasm]. r_0691_1_rvs_complex_formation, no gene assigned.
- KLMA 30105 folding [mitochondrion] + KLMA 30148 folding [mitochondrion] → r 0692 complex [cytoplasm]. r_0692_complex_formation, no gene assigned.
- KLMA 30105 folding [mitochondrion] → r 0693 1 fwd complex [cytoplasm]. r_0693_1_fwd_complex_formation, no gene assigned.
- KLMA 30105 folding [mitochondrion] → r 0693 1 rvs complex [cytoplasm]. r_0693_1_rvs_complex_formation, no gene assigned.
- KLMA 30148 folding [mitochondrion] → r 0693 2 fwd complex [cytoplasm]. r_0693_2_fwd_complex_formation, no gene assigned.
- KLMA 30148 folding [mitochondrion] → r 0693 2 rvs complex [cytoplasm]. r_0693_2_rvs_complex_formation, no gene assigned.
- KLMA 60226 folding [mitochondrion] → r 0698 2 complex [cytoplasm]. r_0698_2_complex_formation, no gene assigned.
- KLMA 60226 folding [mitochondrion] → r 0699 2 complex [cytoplasm]. r_0699_2_complex_formation, no gene assigned.
- KLMA 60393 folding [mitochondrion] → r 0701 2 complex [cytoplasm]. r_0701_2_complex_formation, no gene assigned.
- KLMA 70077 folding [mitochondrion] → r 0702 2 complex [cytoplasm]. r_0702_2_complex_formation, no gene assigned.
- KLMA 30631 folding [mitochondrion] → r 0706 fwd complex [cytoplasm]. r_0706_fwd_complex_formation, no gene assigned.
- KLMA 30631 folding [mitochondrion] → r 0706 rvs complex [cytoplasm]. r_0706_rvs_complex_formation, no gene assigned.
- KLMA 40259 folding [mitochondrion] → r 0707 complex [cytoplasm]. r_0707_complex_formation, no gene assigned.
- KLMA 30631 folding [mitochondrion] → r 0708 fwd complex [cytoplasm]. r_0708_fwd_complex_formation, no gene assigned.
- KLMA 30631 folding [mitochondrion] → r 0708 rvs complex [cytoplasm]. r_0708_rvs_complex_formation, no gene assigned.
- KLMA 30631 folding [mitochondrion] → r 0709 fwd complex [cytoplasm]. r_0709_fwd_complex_formation, no gene assigned.
- KLMA 30631 folding [mitochondrion] → r 0709 rvs complex [cytoplasm]. r_0709_rvs_complex_formation, no gene assigned.
- KLMA 40259 folding [mitochondrion] → r 0710 complex [cytoplasm]. r_0710_complex_formation, no gene assigned.
- KLMA 30631 folding [mitochondrion] → r 0711 fwd complex [cytoplasm]. r_0711_fwd_complex_formation, no gene assigned.
- KLMA 30631 folding [mitochondrion] → r 0711 rvs complex [cytoplasm]. r_0711_rvs_complex_formation, no gene assigned.
- KLMA 80130 folding [mitochondrion] → r 0712 complex [cytoplasm]. r_0712_complex_formation, no gene assigned.
- KLMA 80130 folding [mitochondrion] → r 0713 complex [cytoplasm]. r_0713_complex_formation, no gene assigned.
- KLMA 60493 folding [nucleus] → r 0714 2 complex [cytoplasm]. r_0714_2_complex_formation, no gene assigned.
- KLMA 60493 folding [nucleus] → r 0715 2 complex [cytoplasm]. r_0715_2_complex_formation, no gene assigned.
- KLMA 30527 folding [mitochondrion] → r 0720 fwd complex [cytoplasm]. r_0720_fwd_complex_formation, no gene assigned.
- KLMA 30527 folding [mitochondrion] → r 0720 rvs complex [cytoplasm]. r_0720_rvs_complex_formation, no gene assigned.
- KLMA 30527 folding [mitochondrion] → r 0721 fwd complex [cytoplasm]. r_0721_fwd_complex_formation, no gene assigned.
- KLMA 30527 folding [mitochondrion] → r 0721 rvs complex [cytoplasm]. r_0721_rvs_complex_formation, no gene assigned.
- KLMA 60541 folding [mitochondrion] → r 0724 complex [cytoplasm]. r_0724_complex_formation, no gene assigned.
- KLMA 50493 folding [mitochondrion] → r 0725 fwd complex [cytoplasm]. r_0725_fwd_complex_formation, no gene assigned.
- KLMA 50493 folding [mitochondrion] → r 0725 rvs complex [cytoplasm]. r_0725_rvs_complex_formation, no gene assigned.
- KLMA 40588 folding [nucleus] → r 0729 2 fwd complex [cytoplasm]. r_0729_2_fwd_complex_formation, no gene assigned.
- KLMA 40588 folding [nucleus] → r 0729 2 rvs complex [cytoplasm]. r_0729_2_rvs_complex_formation, no gene assigned.
- KLMA 60252 folding [nucleus] → r 0729 4 fwd complex [cytoplasm]. r_0729_4_fwd_complex_formation, no gene assigned.
- KLMA 60252 folding [nucleus] → r 0729 4 rvs complex [cytoplasm]. r_0729_4_rvs_complex_formation, no gene assigned.
- KLMA 10383 folding [nucleus] → r 0729 5 fwd complex [cytoplasm]. r_0729_5_fwd_complex_formation, no gene assigned.
- KLMA 10383 folding [nucleus] → r 0729 5 rvs complex [cytoplasm]. r_0729_5_rvs_complex_formation, no gene assigned.
- KLMA 40588 folding [nucleus] → r 0730 2 fwd complex [cytoplasm]. r_0730_2_fwd_complex_formation, no gene assigned.
- KLMA 40588 folding [nucleus] → r 0730 2 rvs complex [cytoplasm]. r_0730_2_rvs_complex_formation, no gene assigned.
- KLMA 60252 folding [nucleus] → r 0730 4 fwd complex [cytoplasm]. r_0730_4_fwd_complex_formation, no gene assigned.
- KLMA 60252 folding [nucleus] → r 0730 4 rvs complex [cytoplasm]. r_0730_4_rvs_complex_formation, no gene assigned.
- KLMA 10383 folding [nucleus] → r 0730 5 fwd complex [cytoplasm]. r_0730_5_fwd_complex_formation, no gene assigned.
- KLMA 10383 folding [nucleus] → r 0730 5 rvs complex [cytoplasm]. r_0730_5_rvs_complex_formation, no gene assigned.
- KLMA 40588 folding [nucleus] → r 0731 1 complex [cytoplasm]. r_0731_1_complex_formation, no gene assigned.
- KLMA 60252 folding [nucleus] → r 0731 3 complex [cytoplasm]. r_0731_3_complex_formation, no gene assigned.
- KLMA 10383 folding [nucleus] → r 0731 4 complex [cytoplasm]. r_0731_4_complex_formation, no gene assigned.
- KLMA 30424 folding [mitochondrion] → r 0732 1 fwd complex [cytoplasm]. r_0732_1_fwd_complex_formation, no gene assigned.
- KLMA 30424 folding [mitochondrion] → r 0732 1 rvs complex [cytoplasm]. r_0732_1_rvs_complex_formation, no gene assigned.
- KLMA 50513 folding [mitochondrion] → r 0732 2 fwd complex [cytoplasm]. r_0732_2_fwd_complex_formation, no gene assigned.
- KLMA 50513 folding [mitochondrion] → r 0732 2 rvs complex [cytoplasm]. r_0732_2_rvs_complex_formation, no gene assigned.
- KLMA 50513 folding [mitochondrion] → r 0733 fwd complex [cytoplasm]. r_0733_fwd_complex_formation, no gene assigned.
- KLMA 50513 folding [mitochondrion] → r 0733 rvs complex [cytoplasm]. r_0733_rvs_complex_formation, no gene assigned.
- KLMA 30424 folding [mitochondrion] → r 0734 fwd complex [cytoplasm]. r_0734_fwd_complex_formation, no gene assigned.
- KLMA 30424 folding [mitochondrion] → r 0734 rvs complex [cytoplasm]. r_0734_rvs_complex_formation, no gene assigned.
- KLMA 50513 folding [mitochondrion] → r 0735 complex [cytoplasm]. r_0735_complex_formation, no gene assigned.
- KLMA 20817 folding [mitochondrion] → r 0738 1 complex [cytoplasm]. r_0738_1_complex_formation, no gene assigned.
- KLMA 80395 folding [mitochondrion] → r 0749 complex [cytoplasm]. r_0749_complex_formation, no gene assigned.
- KLMA 20673 folding [nucleus] → r 0750 1 fwd complex [cytoplasm]. r_0750_1_fwd_complex_formation, no gene assigned.
- KLMA 20673 folding [nucleus] → r 0750 1 rvs complex [cytoplasm]. r_0750_1_rvs_complex_formation, no gene assigned.
- KLMA 50012 folding [mitochondrion] → r 0750 2 fwd complex [cytoplasm]. r_0750_2_fwd_complex_formation, no gene assigned.
- KLMA 50012 folding [mitochondrion] → r 0750 2 rvs complex [cytoplasm]. r_0750_2_rvs_complex_formation, no gene assigned.
- KLMA 40404 folding [mitochondrion] → r 0750 3 fwd complex [cytoplasm]. r_0750_3_fwd_complex_formation, no gene assigned.
- KLMA 40404 folding [mitochondrion] → r 0750 3 rvs complex [cytoplasm]. r_0750_3_rvs_complex_formation, no gene assigned.
- KLMA 70175 folding [mitochondrion] → r 0751 complex [cytoplasm]. r_0751_complex_formation, no gene assigned.
- KLMA 10437 folding [peroxisome] → r 0752 1 complex [cytoplasm]. r_0752_1_complex_formation, no gene assigned.
- KLMA 20774 folding [peroxisome] → r 0752 2 complex [cytoplasm]. r_0752_2_complex_formation, no gene assigned.
- KLMA 30640 folding [peroxisome] → r 0752 3 complex [cytoplasm]. r_0752_3_complex_formation, no gene assigned.
- KLMA 70175 folding [mitochondrion] → r 0756 complex [cytoplasm]. r_0756_complex_formation, no gene assigned.
- KLMA 30424 folding [mitochondrion] → r 0757 fwd complex [cytoplasm]. r_0757_fwd_complex_formation, no gene assigned.
- KLMA 30424 folding [mitochondrion] → r 0757 rvs complex [cytoplasm]. r_0757_rvs_complex_formation, no gene assigned.
- KLMA 30424 folding [mitochondrion] → r 0758 fwd complex [cytoplasm]. r_0758_fwd_complex_formation, no gene assigned.
- KLMA 30424 folding [mitochondrion] → r 0758 rvs complex [cytoplasm]. r_0758_rvs_complex_formation, no gene assigned.
- KLMA 40083 folding [peroxisome] → r 0759 2 complex [cytoplasm]. r_0759_2_complex_formation, no gene assigned.
- KLMA 40083 folding [peroxisome] → r 0760 2 complex [cytoplasm]. r_0760_2_complex_formation, no gene assigned.
- KLMA 30695 folding [mitochondrion] → r 0761 1 fwd complex [cytoplasm]. r_0761_1_fwd_complex_formation, no gene assigned.
- KLMA 30695 folding [mitochondrion] → r 0761 1 rvs complex [cytoplasm]. r_0761_1_rvs_complex_formation, no gene assigned.
- KLMA 20673 folding [nucleus] → r 0774 1 fwd complex [cytoplasm]. r_0774_1_fwd_complex_formation, no gene assigned.
- KLMA 20673 folding [nucleus] → r 0774 1 rvs complex [cytoplasm]. r_0774_1_rvs_complex_formation, no gene assigned.
- KLMA 50012 folding [mitochondrion] → r 0774 2 fwd complex [cytoplasm]. r_0774_2_fwd_complex_formation, no gene assigned.
- KLMA 50012 folding [mitochondrion] → r 0774 2 rvs complex [cytoplasm]. r_0774_2_rvs_complex_formation, no gene assigned.
- KLMA 40404 folding [mitochondrion] → r 0774 3 fwd complex [cytoplasm]. r_0774_3_fwd_complex_formation, no gene assigned.
- KLMA 40404 folding [mitochondrion] → r 0774 3 rvs complex [cytoplasm]. r_0774_3_rvs_complex_formation, no gene assigned.
- KLMA 20673 folding [nucleus] → r 0776 1 fwd complex [cytoplasm]. r_0776_1_fwd_complex_formation, no gene assigned.
- KLMA 20673 folding [nucleus] → r 0776 1 rvs complex [cytoplasm]. r_0776_1_rvs_complex_formation, no gene assigned.
- KLMA 50012 folding [mitochondrion] → r 0776 2 fwd complex [cytoplasm]. r_0776_2_fwd_complex_formation, no gene assigned.
- KLMA 50012 folding [mitochondrion] → r 0776 2 rvs complex [cytoplasm]. r_0776_2_rvs_complex_formation, no gene assigned.
- KLMA 40404 folding [mitochondrion] → r 0776 3 fwd complex [cytoplasm]. r_0776_3_fwd_complex_formation, no gene assigned.
- KLMA 40404 folding [mitochondrion] → r 0776 3 rvs complex [cytoplasm]. r_0776_3_rvs_complex_formation, no gene assigned.
- KLMA 20673 folding [nucleus] → r 0777 1 fwd complex [cytoplasm]. r_0777_1_fwd_complex_formation, no gene assigned.
- KLMA 20673 folding [nucleus] → r 0777 1 rvs complex [cytoplasm]. r_0777_1_rvs_complex_formation, no gene assigned.
- KLMA 50012 folding [mitochondrion] → r 0777 2 fwd complex [cytoplasm]. r_0777_2_fwd_complex_formation, no gene assigned.
- KLMA 50012 folding [mitochondrion] → r 0777 2 rvs complex [cytoplasm]. r_0777_2_rvs_complex_formation, no gene assigned.
- KLMA 40404 folding [mitochondrion] → r 0777 3 fwd complex [cytoplasm]. r_0777_3_fwd_complex_formation, no gene assigned.
- KLMA 40404 folding [mitochondrion] → r 0777 3 rvs complex [cytoplasm]. r_0777_3_rvs_complex_formation, no gene assigned.
- KLMA 20673 folding [nucleus] → r 0778 1 fwd complex [cytoplasm]. r_0778_1_fwd_complex_formation, no gene assigned.
- KLMA 20673 folding [nucleus] → r 0778 1 rvs complex [cytoplasm]. r_0778_1_rvs_complex_formation, no gene assigned.
- KLMA 50012 folding [mitochondrion] → r 0778 2 fwd complex [cytoplasm]. r_0778_2_fwd_complex_formation, no gene assigned.
- KLMA 50012 folding [mitochondrion] → r 0778 2 rvs complex [cytoplasm]. r_0778_2_rvs_complex_formation, no gene assigned.
- KLMA 40404 folding [mitochondrion] → r 0778 3 fwd complex [cytoplasm]. r_0778_3_fwd_complex_formation, no gene assigned.
- KLMA 40404 folding [mitochondrion] → r 0778 3 rvs complex [cytoplasm]. r_0778_3_rvs_complex_formation, no gene assigned.
- KLMA 20673 folding [nucleus] → r 0779 1 fwd complex [cytoplasm]. r_0779_1_fwd_complex_formation, no gene assigned.
- KLMA 20673 folding [nucleus] → r 0779 1 rvs complex [cytoplasm]. r_0779_1_rvs_complex_formation, no gene assigned.
- KLMA 50012 folding [mitochondrion] → r 0779 2 fwd complex [cytoplasm]. r_0779_2_fwd_complex_formation, no gene assigned.
- KLMA 50012 folding [mitochondrion] → r 0779 2 rvs complex [cytoplasm]. r_0779_2_rvs_complex_formation, no gene assigned.
- KLMA 40404 folding [mitochondrion] → r 0779 3 fwd complex [cytoplasm]. r_0779_3_fwd_complex_formation, no gene assigned.
- KLMA 40404 folding [mitochondrion] → r 0779 3 rvs complex [cytoplasm]. r_0779_3_rvs_complex_formation, no gene assigned.
- KLMA 20673 folding [nucleus] → r 0780 1 fwd complex [cytoplasm]. r_0780_1_fwd_complex_formation, no gene assigned.
- KLMA 20673 folding [nucleus] → r 0780 1 rvs complex [cytoplasm]. r_0780_1_rvs_complex_formation, no gene assigned.
- KLMA 50012 folding [mitochondrion] → r 0780 2 fwd complex [cytoplasm]. r_0780_2_fwd_complex_formation, no gene assigned.
- KLMA 50012 folding [mitochondrion] → r 0780 2 rvs complex [cytoplasm]. r_0780_2_rvs_complex_formation, no gene assigned.
- KLMA 40404 folding [mitochondrion] → r 0780 3 fwd complex [cytoplasm]. r_0780_3_fwd_complex_formation, no gene assigned.
- KLMA 40404 folding [mitochondrion] → r 0780 3 rvs complex [cytoplasm]. r_0780_3_rvs_complex_formation, no gene assigned.
- KLMA 20673 folding [nucleus] → r 0781 1 fwd complex [cytoplasm]. r_0781_1_fwd_complex_formation, no gene assigned.
- KLMA 20673 folding [nucleus] → r 0781 1 rvs complex [cytoplasm]. r_0781_1_rvs_complex_formation, no gene assigned.
- KLMA 50012 folding [mitochondrion] → r 0781 2 fwd complex [cytoplasm]. r_0781_2_fwd_complex_formation, no gene assigned.
- KLMA 50012 folding [mitochondrion] → r 0781 2 rvs complex [cytoplasm]. r_0781_2_rvs_complex_formation, no gene assigned.
- KLMA 40404 folding [mitochondrion] → r 0781 3 fwd complex [cytoplasm]. r_0781_3_fwd_complex_formation, no gene assigned.
- KLMA 40404 folding [mitochondrion] → r 0781 3 rvs complex [cytoplasm]. r_0781_3_rvs_complex_formation, no gene assigned.
- KLMA 20673 folding [nucleus] → r 0782 1 fwd complex [cytoplasm]. r_0782_1_fwd_complex_formation, no gene assigned.
- KLMA 20673 folding [nucleus] → r 0782 1 rvs complex [cytoplasm]. r_0782_1_rvs_complex_formation, no gene assigned.
- KLMA 50012 folding [mitochondrion] → r 0782 2 fwd complex [cytoplasm]. r_0782_2_fwd_complex_formation, no gene assigned.
- KLMA 50012 folding [mitochondrion] → r 0782 2 rvs complex [cytoplasm]. r_0782_2_rvs_complex_formation, no gene assigned.
- KLMA 40404 folding [mitochondrion] → r 0782 3 fwd complex [cytoplasm]. r_0782_3_fwd_complex_formation, no gene assigned.
- KLMA 40404 folding [mitochondrion] → r 0782 3 rvs complex [cytoplasm]. r_0782_3_rvs_complex_formation, no gene assigned.
- KLMA 20673 folding [nucleus] → r 0783 1 fwd complex [cytoplasm]. r_0783_1_fwd_complex_formation, no gene assigned.
- KLMA 20673 folding [nucleus] → r 0783 1 rvs complex [cytoplasm]. r_0783_1_rvs_complex_formation, no gene assigned.
- KLMA 50012 folding [mitochondrion] → r 0783 2 fwd complex [cytoplasm]. r_0783_2_fwd_complex_formation, no gene assigned.
- KLMA 50012 folding [mitochondrion] → r 0783 2 rvs complex [cytoplasm]. r_0783_2_rvs_complex_formation, no gene assigned.
- KLMA 40404 folding [mitochondrion] → r 0783 3 fwd complex [cytoplasm]. r_0783_3_fwd_complex_formation, no gene assigned.
- KLMA 40404 folding [mitochondrion] → r 0783 3 rvs complex [cytoplasm]. r_0783_3_rvs_complex_formation, no gene assigned.
- KLMA 20158 folding [mitochondrion] → r 0785 4 fwd complex [cytoplasm]. r_0785_4_fwd_complex_formation, no gene assigned.
- KLMA 20158 folding [mitochondrion] → r 0785 4 rvs complex [cytoplasm]. r_0785_4_rvs_complex_formation, no gene assigned.
- KLMA 20005 folding [mitochondrion] → r 0785 5 fwd complex [cytoplasm]. r_0785_5_fwd_complex_formation, no gene assigned.
- KLMA 20005 folding [mitochondrion] → r 0785 5 rvs complex [cytoplasm]. r_0785_5_rvs_complex_formation, no gene assigned.
- KLMA 40624 folding [mitochondrion] → r 0785 7 fwd complex [cytoplasm]. r_0785_7_fwd_complex_formation, no gene assigned.
- KLMA 40624 folding [mitochondrion] → r 0785 7 rvs complex [cytoplasm]. r_0785_7_rvs_complex_formation, no gene assigned.
- KLMA 20673 folding [nucleus] → r 0786 1 fwd complex [cytoplasm]. r_0786_1_fwd_complex_formation, no gene assigned.
- KLMA 20673 folding [nucleus] → r 0786 1 rvs complex [cytoplasm]. r_0786_1_rvs_complex_formation, no gene assigned.
- KLMA 50012 folding [mitochondrion] → r 0786 2 fwd complex [cytoplasm]. r_0786_2_fwd_complex_formation, no gene assigned.
- KLMA 50012 folding [mitochondrion] → r 0786 2 rvs complex [cytoplasm]. r_0786_2_rvs_complex_formation, no gene assigned.
- KLMA 40404 folding [mitochondrion] → r 0786 3 fwd complex [cytoplasm]. r_0786_3_fwd_complex_formation, no gene assigned.
- KLMA 40404 folding [mitochondrion] → r 0786 3 rvs complex [cytoplasm]. r_0786_3_rvs_complex_formation, no gene assigned.
- KLMA 20673 folding [nucleus] → r 0787 1 fwd complex [cytoplasm]. r_0787_1_fwd_complex_formation, no gene assigned.
- KLMA 20673 folding [nucleus] → r 0787 1 rvs complex [cytoplasm]. r_0787_1_rvs_complex_formation, no gene assigned.
- KLMA 50012 folding [mitochondrion] → r 0787 2 fwd complex [cytoplasm]. r_0787_2_fwd_complex_formation, no gene assigned.
- KLMA 50012 folding [mitochondrion] → r 0787 2 rvs complex [cytoplasm]. r_0787_2_rvs_complex_formation, no gene assigned.
- KLMA 40404 folding [mitochondrion] → r 0787 3 fwd complex [cytoplasm]. r_0787_3_fwd_complex_formation, no gene assigned.
- KLMA 40404 folding [mitochondrion] → r 0787 3 rvs complex [cytoplasm]. r_0787_3_rvs_complex_formation, no gene assigned.
- KLMA 20673 folding [nucleus] → r 0788 1 fwd complex [cytoplasm]. r_0788_1_fwd_complex_formation, no gene assigned.
- KLMA 20673 folding [nucleus] → r 0788 1 rvs complex [cytoplasm]. r_0788_1_rvs_complex_formation, no gene assigned.
- KLMA 50012 folding [mitochondrion] → r 0788 2 fwd complex [cytoplasm]. r_0788_2_fwd_complex_formation, no gene assigned.
- KLMA 50012 folding [mitochondrion] → r 0788 2 rvs complex [cytoplasm]. r_0788_2_rvs_complex_formation, no gene assigned.
- KLMA 40404 folding [mitochondrion] → r 0788 3 fwd complex [cytoplasm]. r_0788_3_fwd_complex_formation, no gene assigned.
- KLMA 40404 folding [mitochondrion] → r 0788 3 rvs complex [cytoplasm]. r_0788_3_rvs_complex_formation, no gene assigned.
- KLMA 20673 folding [nucleus] → r 0789 1 fwd complex [cytoplasm]. r_0789_1_fwd_complex_formation, no gene assigned.
- KLMA 20673 folding [nucleus] → r 0789 1 rvs complex [cytoplasm]. r_0789_1_rvs_complex_formation, no gene assigned.
- KLMA 50012 folding [mitochondrion] → r 0789 2 fwd complex [cytoplasm]. r_0789_2_fwd_complex_formation, no gene assigned.
- KLMA 50012 folding [mitochondrion] → r 0789 2 rvs complex [cytoplasm]. r_0789_2_rvs_complex_formation, no gene assigned.
- KLMA 40404 folding [mitochondrion] → r 0789 3 fwd complex [cytoplasm]. r_0789_3_fwd_complex_formation, no gene assigned.
- KLMA 40404 folding [mitochondrion] → r 0789 3 rvs complex [cytoplasm]. r_0789_3_rvs_complex_formation, no gene assigned.
- KLMA 20673 folding [nucleus] → r 0790 1 fwd complex [cytoplasm]. r_0790_1_fwd_complex_formation, no gene assigned.
- KLMA 20673 folding [nucleus] → r 0790 1 rvs complex [cytoplasm]. r_0790_1_rvs_complex_formation, no gene assigned.
- KLMA 50012 folding [mitochondrion] → r 0790 2 fwd complex [cytoplasm]. r_0790_2_fwd_complex_formation, no gene assigned.
- KLMA 50012 folding [mitochondrion] → r 0790 2 rvs complex [cytoplasm]. r_0790_2_rvs_complex_formation, no gene assigned.